Reactions with no subsystem in Helicobacter pylori 26695 (part 1 of 2)
Subsystem of KBase model GCF_000008525.1, a genome-scale metabolic model of Helicobacter pylori 26695. It holds 199 reactions and 137 genes.

- 24 UDP-N-acetylglucosamine + Anteisoheptadecanoyllipoteichoic acid (n=24), linked, unsubstituted <=> 24 UDP + Anteisoheptadecanoyllipoteichoic acid (n=24), linked, N-acetyl-D-glucosamine in the cytosol. anteisoheptadecanoyl-lipoteichoic acid synthesis (n=24), linked, N-acetylglucosamine substituted (EC 2.7.8.-), encoded by HP1581.
- Citrate <=> Isocitrate in the cytosol. citrate hydroxymutase (EC 4.2.1.3), encoded by HP0779.
- CoA + Myristoyl-ACP <=> Myristoyl-CoA + ACP in the cytosol. [Acyl-carrier-protein] acetyltransferase, encoded by HP0090.
- Glycerol-3-phosphate + Myristoyl-CoA => CoA + 1-tetradecanoyl-sn-glycerol 3-phosphate in the cytosol. myristoyl-glycerol-3-phosphate O-acyltransferase (EC 2.3.1.15), encoded by HP1509 and HP0201.
- H+ + Myristoyl-CoA + 1-tetradecanoyl-sn-glycerol 3-phosphate => CoA + 1,2-ditetradecanoyl-sn-glycerol 3-phosphate in the cytosol. myristoyl-1-acylglycerol-3-phosphate O-acyltransferase (EC 2.3.1.51), encoded by HP1348.
- CoA + H+ + Octodecanoyl-ACP <=> strcoa + ACP in the cytosol. stearyl-ACP:[acyl-carrier-protein] transferase (EC 2.3.1.3), encoded by HP0090.
- H+ + strcoa + 1-octadecanoyl-sn-glycerol 3-phosphate => CoA + 1,2-dioctadecanoyl-sn-glycerol 3-phosphate in the cytosol. stearoyl-1-acylglycerol-3-phosphate O-acyltransferase (EC 2.3.1.51), encoded by HP1348.
- CoA + 2 H+ + 13-methyl-tetra-decanoyl-ACP <=> fa3coa + ACP in the cytosol. 13-methyl-tetra-decanoyl-ACP:[acyl-carrier-protein] transferase (EC 2.3.1.0), encoded by HP0090.
- Glycerol-3-phosphate + fa3coa => CoA + 1-isopentadecanoyl-sn-glycerol 3-phosphate in the cytosol. isopentadecanoyl-glycerol-3-phosphate O-acyltransferase (EC 2.3.1.15), encoded by HP1509 and HP0201.
- fa3coa + 1-isopentadecanoyl-sn-glycerol 3-phosphate => CoA + H+ + 1,2-diisopentadecanoyl-sn-glycerol 3-phosphate in the cytosol. isopentadecanoyl-1-acylglycerol-3-phosphate O-acyltransferase (EC 2.3.1.51), encoded by HP1348.
- ATP + 1,2-Diisopentadecanoyl-sn-glycerol <=> ADP + 1,2-diisopentadecanoyl-sn-glycerol 3-phosphate in the cytosol. isopentadecanoyl-Diacylglycerol kinase (EC 2.7.1.107), encoded by HP0700.
- CTP + 1,2-diisopentadecanoyl-sn-glycerol 3-phosphate <=> PPi + H+ + CDP-1,2-diisopentadecanoylglycerol in the cytosol. isopentadecanoyl-phosphatidate cytidylyltransferase (EC 2.7.7.41), encoded by HP0215.
- Glycerol-3-phosphate + CDP-1,2-diisopentadecanoylglycerol <=> CMP + Diisopentadecanoylphosphatidylglycerophosphate in the cytosol. isopentadecanoyl-CDPdiacylglycerol:sn-glycerol-3-phosphate 3-phosphatidyltransferase (EC 2.7.8.5), encoded by HP1016.
- H2O + Diisopentadecanoylphosphatidylglycerophosphate => Phosphate + H+ + Diisopentadecanoylphosphatidylglycerol in the cytosol. isopentadecanoyl-Phosphatidylglycerophosphate phosphohydrolase (EC 3.1.3.27), encoded by HP0737.
- 2 Diisopentadecanoylphosphatidylglycerol <=> Glycerol + Isopentadecanoylcardiolipin (B. subtilis) in the cytosol. isopentadecanoyl-cardiolipin synthase, encoded by HP0190.
- 2 Phosphatidylglycerol dioctadecanoyl <=> Glycerol + Stearoylcardiolipin (B. subtilis) in the cytosol. stearoyl-cardiolipin synthase, encoded by HP0190.
- 2 Diisoheptadecanoylphosphatidylglycerol <=> Glycerol + Isoheptadecanoylcardiolipin (B. subtilis) in the cytosol. isoheptadecanoyl-cardiolipin synthase, encoded by HP0190.
- 2 Dianteisoheptadecanoylphosphatidylglycerol <=> Glycerol + Anteisoheptadecanoylcardiolipin (B. subtilis) in the cytosol. anteisoheptadecanoyl-cardiolipin synthase, encoded by HP0190.
- 2 Phosphatidylglycerol ditetradecanoyl <=> Glycerol + Myristoylcardiolipin (B. subtilis) in the cytosol. myristoyl-cardiolipin synthase, encoded by HP0190.
- 2 Diisohexadecanoylphosphatidylglycerol <=> Glycerol + Isohexadecanoylcardiolipin (B. subtilis) in the cytosol. isohexadecanoyl-cardiolipin synthase, encoded by HP0190.
- 2 Phosphatidylglycerol dihexadecanoyl <=> Glycerol + Palmitoylcardiolipin (B. subtilis) in the cytosol. palmitoyl-cardiolipin synthase, encoded by HP0190.
- 2 Diisotetradecanoylphosphatidylglycerol <=> Glycerol + Isotetradecanoylcardiolipin (B. subtilis) in the cytosol. isotetradecanoyl-cardiolipin synthase, encoded by HP0190.
- 2 Dianteisopentadecanoylphosphatidylglycerol <=> Glycerol + Anteisopentadecanoylcardiolipin (B. subtilis) in the cytosol. anteisopentadecanoyl-cardiolipin synthase, encoded by HP0190.
- 35.5403 H2O + 40.1102 ATP + 0.00309647 NAD + 0.00309647 NADP + 0.00309647 CoA + 0.00309647 FAD + 0.00309647 Pyridoxal phosphate + 0.00309647 S-Adenosyl-L-methionine + 0.219088 L-Glutamate + 0.00309647 Heme + 0.00309647 Mn2+ + 0.50987 Glycine + 0.00309647 Zn2+ + 0.427934 L-Alanine + 0.135407 GTP + 0.285438 L-Lysine + 0.200831 L-Aspartate + 0.00309647 GSH + 0.00309647 Sulfate + 0.246697 L-Arginine + 0.0841036 CTP + 0.219088 L-Glutamine + 0.179456 L-Serine + 0.00309647 TPP + 0.00309647 Cu2+ + 0.127801 L-Methionine + 0.0908319 UTP + 0.00309647 Ca2+ + 0.0472019 L-Tryptophan + 0.154519 L-Phenylalanine + 0.120677 L-Tyrosine + 0.0761465 L-Cysteine + 0.00309647 Tetrahydrofolate + 0.00309647 Cl- + 0.375389 L-Leucine + 0.0195795 dATP + 0.00309647 Putrescine + 0.0792636 L-Histidine + 0.184355 L-Proline + 0.200831 L-Asparagine + 0.00309647 Co2+ + 0.352233 L-Valine + 0.211073 L-Threonine + 0.00309647 Calomide + 0.00309647 10-Formyltetrahydrofolate + 0.00309647 K+ + 0.00309647 Riboflavin + 0.0124655 dGTP + 0.00309647 Mg + 0.00309647 Spermidine + 0.241799 L-Isoleucine + 0.00309647 5-Methyltetrahydrofolate + 0.0124655 dCTP + 0.0195795 TTP + 0.00309647 Siroheme + 0.0250106 Bactoprenyl diphosphate + 0.00309647 Fe2+ + 0.00309647 fe3 + 0.00309647 ACP + 0.00309647 2-Demethylmenaquinone 8 + 0.0250106 core oligosaccharide lipid A + 0.00309647 Menaquinone 8 + 0.010648 phosphatidylethanolamine dioctadecanoyl + 0.010648 Phosphatidylglycerol dioctadecanoyl + 0.00309647 Ubiquinone-8 + 0.0250106 Peptidoglycan polymer (n subunits) + 0.010648 Diisoheptadecanoylphosphatidylethanolamine + 0.010648 Dianteisoheptadecanoylphosphatidylethanolamine + 0.010648 Diisoheptadecanoylphosphatidylglycerol + 0.010648 Dianteisoheptadecanoylphosphatidylglycerol + 0.010648 Stearoylcardiolipin (B. subtilis) + 0.010648 Isoheptadecanoylcardiolipin (B. subtilis) + 0.010648 Anteisoheptadecanoylcardiolipin (B. subtilis) + Protein biosynthesis + DNA replication + RNA transcription => 40 ADP + 39.9969 Phosphate + 0.484608 PPi + 40 H+ + 0.00309647 Dimethylbenzimidazole + 0.00309647 Cobinamide + Biomass + 0.00309647 apo-ACP + 0.0250106 Peptidoglycan polymer (n-1 subunits) in the cytosol. GramNegativeBiomass auto biomass, no gene assigned.
- Undecaprenyl-diphospho-N-acetylmuramoyl--N-acetylglucosamine-L-ala-D-glu-meso-2-6-diaminopimeloyl-D-ala-D-ala + Peptidoglycan polymer (n-1 subunits) <=> Bactoprenyl diphosphate + Peptidoglycan polymer (n subunits) in the cytosol. Peptidoglycan subunit synthesis, encoded by HP0597.
- L-Serine + CDP-1,2-diisopentadecanoylglycerol => CMP + 2 H+ + Diisopentadecanoylphosphatidylserine in the cytosol. isopentadecanoyl-CDPdiacylglycerol-serine O-phosphatidyltransferase (EC 2.7.8.8), encoded by HP1071.
- 2-Methylbutyryl-CoA + ACP <=> CoA + H+ + 2-methylbutyryl-ACP in the cytosol. 2-methylbutanoyl-CoA:[acyl-carrier-protein] transferase (EC 2.3.1.0), encoded by HP0090.
- Malonyl-acyl-carrierprotein- + 2-methylbutyryl-ACP => CO2 + ACP + 4-methyl-3-oxo-hexanoyl-ACP in the cytosol. 4-methyl-3-oxo-hexanoyl-ACP:malonyl-[acyl-carrier-protein] C-acyltransferase (decarboxylating) (EC 2.3.1.0), encoded by HP0202 and HP0558.
- Isobutyryl-CoA + ACP <=> CoA + H+ + isobutyryl-ACP in the cytosol. 2-methylpropionyl-CoA:[acyl-carrier-protein] transferase (EC 2.3.1.0), encoded by HP0090.
- Malonyl-acyl-carrierprotein- + isobutyryl-ACP => CO2 + ACP + 4-methyl-3-oxo-pentanoyl-ACP in the cytosol. 2-methylpropionyl-ACP:malonyl-[acyl-carrier-protein] C-acyltransferase (decarboxylating) (EC 2.3.1.0), encoded by HP0202 and HP0558.
- CoA + 2 H+ + 14-methyl-hexa-decanoyl-ACP <=> fa12coa + ACP in the cytosol. 14-methyl-hexa-decanoyl-ACP:[acyl-carrier-protein] transferase (EC 2.3.1.0), encoded by HP0090.
- fa12coa + 1-anteisoheptadecanoyl-sn-glycerol 3-phosphate => CoA + H+ + 1,2-dianteisoheptadecanoyl-sn-glycerol 3-phosphate in the cytosol. anteisoheptadecanoyl-1-acylglycerol-3-phosphate O-acyltransferase (EC 2.3.1.51), encoded by HP1348.
- ATP + 1,2-Dianteisoheptadecanoyl-sn-glycerol <=> ADP + 1,2-dianteisoheptadecanoyl-sn-glycerol 3-phosphate in the cytosol. anteisoheptadecanoyl-Diacylglycerol kinase (EC 2.7.1.107), encoded by HP0700.
- CTP + 1,2-dianteisoheptadecanoyl-sn-glycerol 3-phosphate <=> PPi + H+ + CDP-1,2-dianteisoheptadecanoylglycerol in the cytosol. anteisoheptadecanoyl-phosphatidate cytidylyltransferase (EC 2.7.7.41), encoded by HP0215.
- L-Serine + CDP-1,2-dianteisoheptadecanoylglycerol => CMP + 2 H+ + Dianteisoheptadecanoylphosphatidylserine in the cytosol. anteisoheptadecanoyl-CDPdiacylglycerol-serine O-phosphatidyltransferase (EC 2.7.8.8), encoded by HP1071.
- 2 H+ + Dianteisoheptadecanoylphosphatidylserine => CO2 + Dianteisoheptadecanoylphosphatidylethanolamine in the cytosol. anteisoheptadecanoyl-phosphatidylserine decarboxylase (EC 4.1.1.65), no gene assigned.
- Glycerol-3-phosphate + CDP-1,2-dianteisoheptadecanoylglycerol <=> CMP + Dianteisoheptadecanoylphosphatidylglycerophosphate in the cytosol. anteisoheptadecanoyl-CDPdiacylglycerol:sn-glycerol-3-phosphate 3-phosphatidyltransferase (EC 2.7.8.5), encoded by HP1016.
- H2O + Dianteisoheptadecanoylphosphatidylglycerophosphate => Phosphate + H+ + Dianteisoheptadecanoylphosphatidylglycerol in the cytosol. anteisoheptadecanoyl-Phosphatidylglycerophosphate phosphohydrolase (EC 3.1.3.27), encoded by HP0737.
- Glycerol-3-phosphate + fa12coa => CoA + 1-anteisoheptadecanoyl-sn-glycerol 3-phosphate in the cytosol. anteisoheptadecanoyl-glycerol-3-phosphate O-acyltransferase (EC 2.3.1.15), encoded by HP1509 and HP0201.
- CoA + 2 H+ + 12-methyl-tetra-decanoyl-ACP <=> fa4coa + ACP in the cytosol. 12-methyl-tetra-decanoyl-ACP:[acyl-carrier-protein] transferase (EC 2.3.1.0), encoded by HP0090.
- Glycerol-3-phosphate + fa4coa => CoA + 1-anteisopentadecanoyl-sn-glycerol 3-phosphate in the cytosol. anteisopentadecanoyl-glycerol-3-phosphate O-acyltransferase (EC 2.3.1.15), encoded by HP1509 and HP0201.
- fa4coa + 1-anteisopentadecanoyl-sn-glycerol 3-phosphate => CoA + H+ + 1,2-dianteisopentadecanoyl-sn-glycerol 3-phosphate in the cytosol. anteisopentadecanoyl-1-acylglycerol-3-phosphate O-acyltransferase (EC 2.3.1.51), encoded by HP1348.
- CTP + 1,2-dianteisopentadecanoyl-sn-glycerol 3-phosphate <=> PPi + H+ + CDP-1,2-dianteisopentadecanoylglycerol in the cytosol. anteisopentadecanoyl-phosphatidate cytidylyltransferase (EC 2.7.7.41), encoded by HP0215.
- L-Serine + CDP-1,2-dianteisopentadecanoylglycerol => CMP + 2 H+ + Dianteisopentadecanoylphosphatidylserine in the cytosol. anteisopentadecanoyl-CDPdiacylglycerol-serine O-phosphatidyltransferase (EC 2.7.8.8), encoded by HP1071.
- Glycerol-3-phosphate + CDP-1,2-dianteisopentadecanoylglycerol <=> CMP + Dianteisopentadecanoylphosphatidylglycerophosphate in the cytosol. anteisopentadecanoyl-CDPdiacylglycerol:sn-glycerol-3-phosphate 3-phosphatidyltransferase (EC 2.7.8.5), encoded by HP1016.
- H2O + Dianteisopentadecanoylphosphatidylglycerophosphate => Phosphate + H+ + Dianteisopentadecanoylphosphatidylglycerol in the cytosol. anteisopentadecanoyl-Phosphatidylglycerophosphate phosphohydrolase (EC 3.1.3.27), encoded by HP0737.
- ATP + 1,2-Dianteisopentadecanoyl-sn-glycerol <=> ADP + 1,2-dianteisopentadecanoyl-sn-glycerol 3-phosphate in the cytosol. anteisopentadecanoyl-Diacylglycerol kinase (EC 2.7.1.107), encoded by HP0700.
- CoA + 2 H+ + 12-methyl-tridecanoyl-ACP <=> fa1coa + ACP in the cytosol. 12-methyl-tridecanoyl-ACP:[acyl-carrier-protein] transferase (EC 2.3.1.0), encoded by HP0090.
- fa1coa + 1-isotetradecanoyl-sn-glycerol 3-phosphate => CoA + H+ + 1,2-diisotetradecanoyl-sn-glycerol 3-phosphate in the cytosol. isotetradecanoyl-1-acylglycerol-3-phosphate O-acyltransferase (EC 2.3.1.51), encoded by HP1348.
- CTP + 1,2-diisotetradecanoyl-sn-glycerol 3-phosphate <=> PPi + H+ + CDP-1,2-diisotetradecanoylglycerol in the cytosol. isotetradecanoyl-phosphatidate cytidylyltransferase (EC 2.7.7.41), encoded by HP0215.
- L-Serine + CDP-1,2-diisotetradecanoylglycerol => CMP + 2 H+ + Diisotetradecanoylphosphatidylserine in the cytosol. isotetradecanoyl-CDPdiacylglycerol-serine O-phosphatidyltransferase (EC 2.7.8.8), encoded by HP1071.
- Glycerol-3-phosphate + CDP-1,2-diisotetradecanoylglycerol <=> CMP + Diisotetradecanoylphosphatidylglycerophosphate in the cytosol. isotetradecanoyl-CDPdiacylglycerol:sn-glycerol-3-phosphate 3-phosphatidyltransferase (EC 2.7.8.5), encoded by HP1016.
- H2O + Diisotetradecanoylphosphatidylglycerophosphate => Phosphate + H+ + Diisotetradecanoylphosphatidylglycerol in the cytosol. isotetradecanoyl-Phosphatidylglycerophosphate phosphohydrolase (EC 3.1.3.27), encoded by HP0737.
- ATP + 1,2-Diisotetradecanoyl-sn-glycerol <=> ADP + 1,2-diisotetradecanoyl-sn-glycerol 3-phosphate in the cytosol. isotetradecanoyl-Diacylglycerol kinase (EC 2.7.1.107), encoded by HP0700.
- Glycerol-3-phosphate + fa1coa => CoA + 1-isotetradecanoyl-sn-glycerol 3-phosphate in the cytosol. isotetradecanoyl-glycerol-3-phosphate O-acyltransferase (EC 2.3.1.15), encoded by HP1509 and HP0201.
- CoA + 2 H+ + 15-methyl-hexa-decanoyl-ACP <=> fa11coa + ACP in the cytosol. 15-methyl-hexa-decanoyl-ACP:[acyl-carrier-protein] transferase (EC 2.3.1.0), encoded by HP0090.
- Glycerol-3-phosphate + fa11coa => CoA + 1-isoheptadecanoyl-sn-glycerol 3-phosphate in the cytosol. isoheptadecanoyl-glycerol-3-phosphate O-acyltransferase (EC 2.3.1.15), encoded by HP1509 and HP0201.
- fa11coa + 1-isoheptadecanoyl-sn-glycerol 3-phosphate => CoA + H+ + 1,2-diisoheptadecanoyl-sn-glycerol 3-phosphate in the cytosol. isoheptadecanoyl-1-acylglycerol-3-phosphate O-acyltransferase (EC 2.3.1.51), encoded by HP1348.
- ATP + 1,2-Diisoheptadecanoyl-sn-glycerol <=> ADP + 1,2-diisoheptadecanoyl-sn-glycerol 3-phosphate in the cytosol. isoheptadecanoyl-Diacylglycerol kinase (EC 2.7.1.107), encoded by HP0700.
- CTP + 1,2-diisoheptadecanoyl-sn-glycerol 3-phosphate <=> PPi + H+ + CDP-1,2-diisoheptadecanoylglycerol in the cytosol. isoheptadecanoyl-phosphatidate cytidylyltransferase (EC 2.7.7.41), encoded by HP0215.
- L-Serine + CDP-1,2-diisoheptadecanoylglycerol => CMP + 2 H+ + Diisoheptadecanoylphosphatidylserine in the cytosol. isoheptadecanoyl-CDPdiacylglycerol-serine O-phosphatidyltransferase (EC 2.7.8.8), encoded by HP1071.
- 2 H+ + Diisoheptadecanoylphosphatidylserine => CO2 + Diisoheptadecanoylphosphatidylethanolamine in the cytosol. isoheptadecanoyl-phosphatidylserine decarboxylase (EC 4.1.1.65), no gene assigned.
- Glycerol-3-phosphate + CDP-1,2-diisoheptadecanoylglycerol <=> CMP + Diisoheptadecanoylphosphatidylglycerophosphate in the cytosol. isoheptadecanoyl-CDPdiacylglycerol:sn-glycerol-3-phosphate 3-phosphatidyltransferase (EC 2.7.8.5), encoded by HP1016.
- H2O + Diisoheptadecanoylphosphatidylglycerophosphate => Phosphate + H+ + Diisoheptadecanoylphosphatidylglycerol in the cytosol. isoheptadecanoyl-Phosphatidylglycerophosphate phosphohydrolase (EC 3.1.3.27), encoded by HP0737.
- CoA + 2 H+ + 14-methyl-pentadecanoyl-ACP <=> fa6coa + ACP in the cytosol. 14-methyl-pentadecanoyl-ACP:[acyl-carrier-protein] transferase (EC 2.3.1.0), encoded by HP0090.
- fa6coa + 1-isohexadecanoyl-sn-glycerol 3-phosphate => CoA + H+ + 1,2-diisohexadecanoyl-sn-glycerol 3-phosphate in the cytosol. isohexadecanoyl-1-acylglycerol-3-phosphate O-acyltransferase (EC 2.3.1.51), encoded by HP1348.
- CTP + 1,2-diisohexadecanoyl-sn-glycerol 3-phosphate <=> PPi + H+ + CDP-1,2-diisohexadecanoylglycerol in the cytosol. isohexadecanoyl-phosphatidate cytidylyltransferase (EC 2.7.7.41), encoded by HP0215.
- L-Serine + CDP-1,2-diisohexadecanoylglycerol => CMP + 2 H+ + Diisohexadecanoylphosphatidylserine in the cytosol. isohexadecanoyl-CDPdiacylglycerol-serine O-phosphatidyltransferase (EC 2.7.8.8), encoded by HP1071.
- Glycerol-3-phosphate + CDP-1,2-diisohexadecanoylglycerol <=> CMP + Diisohexadecanoylphosphatidylglycerophosphate in the cytosol. isohexadecanoyl-CDPdiacylglycerol:sn-glycerol-3-phosphate 3-phosphatidyltransferase (EC 2.7.8.5), encoded by HP1016.
- H2O + Diisohexadecanoylphosphatidylglycerophosphate => Phosphate + H+ + Diisohexadecanoylphosphatidylglycerol in the cytosol. isohexadecanoyl-Phosphatidylglycerophosphate phosphohydrolase (EC 3.1.3.27), encoded by HP0737.
- ATP + 1,2-Diisohexadecanoyl-sn-glycerol <=> ADP + 1,2-diisohexadecanoyl-sn-glycerol 3-phosphate in the cytosol. isohexadecanoyl-Diacylglycerol kinase (EC 2.7.1.107), encoded by HP0700.
- Glycerol-3-phosphate + fa6coa => CoA + 1-isohexadecanoyl-sn-glycerol 3-phosphate in the cytosol. isohexadecanoyl-glycerol-3-phosphate O-acyltransferase (EC 2.3.1.15), encoded by HP1509 and HP0201.
- Isovaleryl-CoA + ACP <=> CoA + H+ + isovaleryl-ACP in the cytosol. 3-methylbutanoyl-CoA:[acyl-carrier-protein] transferase (EC 2.3.1.0), encoded by HP0090.
- Malonyl-acyl-carrierprotein- + isovaleryl-ACP => CO2 + ACP + 5-methyl-3-oxo-hexanoyl-ACP in the cytosol. 3-methylbutanoyl-ACP:malonyl-[acyl-carrier-protein] C-acyltransferase (decarboxylating) (EC 2.3.1.0), encoded by HP0202 and HP0558.
- NADPH + H+ + 5-methyl-3-oxo-hexanoyl-ACP <=> NADP + 5-methyl-3-hydroxy-hexanoyl-ACP in the cytosol. 5-methyl-3-oxo-hexanoyl-ACP:NADP+ oxidoreductase (EC 1.1.1.0), encoded by HP1014 and HP0561.
- 5-methyl-3-hydroxy-hexanoyl-ACP => H2O + 5-methyl-trans-hex-2-enoyl-ACP in the cytosol. 5-methyl-3-hydroxy-hexanoyl-ACP hydro-lyase (EC 4.2.1.0), no gene assigned.
- NADH + H+ + 5-methyl-trans-hex-2-enoyl-ACP => NAD + 5-methyl-hexanoyl-ACP in the cytosol. 5-methyl-trans-hex-2-enoyl-ACP:NAD+ oxidoreductase (A-specific) (EC 1.3.1.0), encoded by HP0195.
- Malonyl-acyl-carrierprotein- + 5-methyl-hexanoyl-ACP => CO2 + ACP + 7-methyl-3-oxo-octanoyl-ACP in the cytosol. 5-methyl-hexanoyl-ACP:malonyl-[acyl-carrier-protein] C-acyltransferase (decarboxylating) (EC 2.3.1.0), encoded by HP0202 and HP0558.
- NADPH + H+ + 7-methyl-3-oxo-octanoyl-ACP <=> NADP + 7-methyl-3-hydroxy-octanoyl-ACP in the cytosol. 7-methyl-3-oxo-octanoyl-ACP:NADP+ oxidoreductase (EC 1.1.1.0), encoded by HP1014 and HP0561.
- 7-methyl-3-hydroxy-octanoyl-ACP => H2O + 7-methyl-trans-oct-2-enoyl-ACP in the cytosol. 7-methyl-3-hydroxy-octanoyl-ACP hydro-lyase (EC 4.2.1.0), no gene assigned.
- NADH + H+ + 7-methyl-trans-oct-2-enoyl-ACP => NAD + 7-methyl-octanoyl-ACP in the cytosol. 7-methyl-trans-oct-2-enoyl-ACP:NAD+ oxidoreductase (A-specific) (EC 1.3.1.0), encoded by HP0195.
- Malonyl-acyl-carrierprotein- + 7-methyl-octanoyl-ACP => CO2 + ACP + 9-methyl-3-oxo-decanoyl-ACP in the cytosol. 7-methyl-octanoyl-ACP:malonyl-[acyl-carrier-protein] C-acyltransferase (decarboxylating) (EC 2.3.1.0), encoded by HP0202 and HP0558.
- NADPH + H+ + 9-methyl-3-oxo-decanoyl-ACP <=> NADP + 9-methyl-3-hydroxy-decanoyl-ACP in the cytosol. 9-methyl-3-oxo-decanoyl-ACP:NADP+ oxidoreductase (EC 1.1.1.0), encoded by HP1014 and HP0561.
- 9-methyl-3-hydroxy-decanoyl-ACP => H2O + 9-methyl-trans-dec-2-enoyl-ACP in the cytosol. 9-methyl-3-hydroxy-decanoyl-ACP hydro-lyase (EC 4.2.1.0), no gene assigned.
- NADH + H+ + 9-methyl-trans-dec-2-enoyl-ACP => NAD + 9-methyl-decanoyl-ACP in the cytosol. 9-methyl-trans-dec-2-enoyl-ACP:NAD+ oxidoreductase (A-specific) (EC 1.3.1.0), encoded by HP0195.
- Malonyl-acyl-carrierprotein- + 9-methyl-decanoyl-ACP => CO2 + ACP + 11-methyl-3-oxo-dodecanoyl-ACP in the cytosol. 9-methyl-decanoyl-ACP:malonyl-[acyl-carrier-protein] C-acyltransferase (decarboxylating) (EC 2.3.1.0), encoded by HP0202 and HP0558.
- NADPH + H+ + 11-methyl-3-oxo-dodecanoyl-ACP <=> NADP + 11-methyl-3-hydroxy-dodecanoyl-ACP in the cytosol. 11-methyl-3-oxo-dodecanoyl-ACP:NADP+ oxidoreductase (EC 1.1.1.0), encoded by HP1014 and HP0561.
- 11-methyl-3-hydroxy-dodecanoyl-ACP => H2O + 11-methyl-trans-dodec-2-enoyl-ACP in the cytosol. 11-methyl-3-hydroxy-dodecanoyl-ACP hydro-lyase (EC 4.2.1.0), no gene assigned.
- NADH + H+ + 11-methyl-trans-dodec-2-enoyl-ACP => NAD + 11-methyl-dodecanoyl-ACP in the cytosol. 11-methyl-trans-dodec-2-enoyl-ACP:NAD+ oxidoreductase (A-specific) (EC 1.3.1.0), encoded by HP0195.
- Malonyl-acyl-carrierprotein- + 11-methyl-dodecanoyl-ACP => CO2 + ACP + 13-methyl-3-oxo-tetra-decanoyl-ACP in the cytosol. 11-methyl-dodecanoyl-ACP:malonyl-[acyl-carrier-protein] C-acyltransferase (decarboxylating) (EC 2.3.1.0), encoded by HP0202 and HP0558.
- NADPH + H+ + 13-methyl-3-oxo-tetra-decanoyl-ACP <=> NADP + 13-methyl-3-hydroxy-tetra-decanoyl-ACP in the cytosol. 13-methyl-3-oxo-tetra-decanoyl-ACP:NADP+ oxidoreductase (EC 1.1.1.0), encoded by HP1014 and HP0561.
- 13-methyl-3-hydroxy-tetra-decanoyl-ACP => H2O + 13-methyl-trans-tetra-dec-2-enoyl-ACP in the cytosol. 13-methyl-3-hydroxy-tetra-decanoyl-ACP hydro-lyase (EC 4.2.1.0), no gene assigned.